AGORA2 Myroides odoratimimus CCUG 12700: Pyruvate metabolism
Organism: Myroides odoratimimus CCUG 12700
11 reactions and 13 genes.
Reactions are grouped by the subsystem they have in other AGORA2 strains.

- Acetyl-CoA + Carboxybiotin-carboxyl-carrier protein -> Holocarboxylase (biotin covalent bound to Lys residue of apoC) + Malonyl-CoA in the cytoplasm. Acetyl-CoA:carbon-dioxide ligase (ADP-forming) (EC 6.4.1.2), encoded by HMPREF9713_RS00180 and HMPREF9713_RS13755.
- Carbon dioxide + Nicotinamide adenine dinucleotide - reduced + Succinyl-CoA -> 2-Oxoglutarate + Coenzyme A + Nicotinamide adenine dinucleotide in the cytoplasm. 2-Oxogluterate synthase (EC 1.2.4.2, 1.8.1.4, 2.3.1.61), encoded by HMPREF9713_RS13035 or HMPREF9713_RS05005 or HMPREF9713_RS13040.
- D-Glyceraldehyde + proton + Nicotinamide adenine dinucleotide - reduced <-> Glycerol + Nicotinamide adenine dinucleotide in the cytoplasm. alcohol dehydrogenase (glycerol) (EC 1.1.1.1), encoded by HMPREF9713_RS07105 or HMPREF9713_RS02855.
- butanol + Nicotinamide adenine dinucleotide <-> Butanal + proton + Nicotinamide adenine dinucleotide - reduced in the cytoplasm. alcohol dehydrogenase (butanol) (EC 1.1.1.-), encoded by HMPREF9713_RS10945 and unknown gene.
- 2 Ferricytochrome c + D-lactate -> 2 Ferrocytochrome C + 2 proton + Pyruvate in the cytoplasm. D-Lactate dehydrogenase irreversible (EC 1.1.2.4, 1.1.2.5), encoded by HMPREF9713_RS12965.
- D-lactate + Nicotinamide adenine dinucleotide <-> proton + Nicotinamide adenine dinucleotide - reduced + Pyruvate in the cytoplasm. D-Lactate Dehydrogenase (EC 1.1.1.28), encoded by HMPREF9713_RS12965.
- Water + (S)-lactaldehyde + Nicotinamide adenine dinucleotide -> 2 proton + L-lactate + Nicotinamide adenine dinucleotide - reduced in the cytoplasm. Lactaldehyde Dehydrogenase (EC 1.2.1.22), encoded by HMPREF9713_RS10115.
- D-lactate + Ubiquinone-8 -> Pyruvate + Ubiquinol-8 in the cytoplasm. D-lactate dehydrogenase (EC 1.1.2.4), encoded by HMPREF9713_RS12965.
- L-malate + Nicotinamide adenine dinucleotide phosphate -> Carbon dioxide + Nicotinamide adenine dinucleotide phosphate - reduced + Pyruvate in the cytoplasm. Malic Enzyme (NADP) (EC 1.1.1.40), encoded by HMPREF9713_RS13315.
- Dihydroxyacetone phosphate -> methylglyoxal + hydrogenphosphate in the cytoplasm. Methylglyoxal Synthase (EC 4.2.3.3), encoded by HMPREF9713_RS06955.
- Reduced glutathione + methylglyoxal -> (R)-S-lactoylglutathionate(1-) in the cytoplasm. Lactoylglutathione Lyase (EC 4.4.1.5), encoded by HMPREF9713_RS16885.

Genes: HMPREF9713_RS00180, HMPREF9713_RS13755, HMPREF9713_RS13035, HMPREF9713_RS05005, HMPREF9713_RS13040, HMPREF9713_RS07105, HMPREF9713_RS02855, HMPREF9713_RS10945, HMPREF9713_RS12965, HMPREF9713_RS10115, HMPREF9713_RS16885, HMPREF9713_RS13315, HMPREF9713_RS06955